Cardiolipin Biosynthesis CL(i-13:0/i-18:0/i-15:0/i-12:0) (SMP0059017, PW059953)

Organism: Homo sapiens
Category: Disease

Description:
Cardiolipin (CL) is an important component of the inner mitochondrial membrane where it constitutes about 20% of the total lipid composition. It is essential for the optimal function of numerous enzymes that are involved in mitochondrial energy metabolism. (Wikipedia) Cardiolipin biosynthesis occurs mainly in the mitochondria, but there also exists an alternative synthesis route for CDP-diacylglycerol that takes place in the endoplasmic reticulum. This second route may supplement this pathway. All membrane-localized enzymes are coloured dark green in the image. First, dihydroxyacetone phosphate (or glycerone phosphate) from glycolysis is used by the cytosolic enzyme glycerol-3-phosphate dehydrogenase [NAD(+)] to synthesize sn-glycerol 3-phosphate. Second, the mitochondrial outer membrane enzyme glycerol-3-phosphate acyltransferase esterifies an acyl-group to the sn-1 position of sn-glycerol 3-phosphate to form 1-acyl-sn-glycerol 3-phosphate (lysophosphatidic acid or LPA). Third, the enzyme 1-acyl-sn-glycerol-3-phosphate acyltransferase converts LPA into phosphatidic acid (PA or 1,2-diacyl-sn-glycerol 3-phosphate) by esterifying an acyl-group to the sn-2 position of the glycerol backbone. PA is then transferred to the inner mitochondrial membrane to continue cardiolipin synthesis. Fourth, magnesium-dependent phosphatidate cytidylyltransferase catalyzes the conversion of PA into CDP-diacylglycerol. Fifth, CDP-diacylglycerol--glycerol-3-phosphate 3-phosphatidyltransferase synthesizes phosphatidylglycerophosphate (PGP). Sixth, phosphatidylglycerophosphatase and protein-tyrosine phosphatase dephosphorylates PGP to form phosphatidylglycerol (PG). Last, cardiolipin synthase catalyzes the synthesis of cardiolipin by transferring a phosphatidyl group from a second CDP-diacylglycerol to PG. It requires a divalent metal cation cofactor. Newly synthesized cardiolipins undergo remodeling, a process carried out by the enzyme tafazzin. A mutated tafazzin gene disrupts this post-synthetic remodeling and causes Barth syndrome (BTHS), an X-linked human disease (PMID: 16973164). BTHS patients seem to lack acyl specificity and consequently, many potential cardiolipin species can exist (PMID: 16226238).

Proteins:
Phosphatidate cytidylyltransferase 2 (CDS2, O95674); Cardiolipin synthase (CRLS1, Q9UJA2); CDP-diacylglycerol--glycerol-3-phosphate 3-phosphatidyltransferase, mitochondrial (PGS1, Q32NB8); Glycerol-3-phosphate acyltransferase 1, mitochondrial (GPAM, Q9HCL2); Glycerol-3-phosphate dehydrogenase [NAD(+)], cytoplasmic (GPD1, P21695); Phosphatidylglycerophosphatase and protein-tyrosine phosphatase 1 (PTPMT1, Q8WUK0); 1-acyl-sn-glycerol-3-phosphate acyltransferase epsilon (AGPAT5, Q9NUQ2)

Metabolites:
CDP-DG(i-13:0/i-18:0); CDP-DG(i-15:0/i-12:0); CL(i-13:0/i-18:0/i-15:0/i-12:0); Coenzyme A; Cytidine monophosphate; Cytidine triphosphate; Dihydroxyacetone phosphate; Glycerol 3-phosphate; Hydrogen Ion; Isooctadecanoyl-CoA; Isotridecanoyl-CoA; LPA(i-13:0/0:0); NAD; NADH; PA(i-13:0/i-18:0); PG(i-13:0/i-18:0); PGP(i-13:0/i-18:0); Phosphate; Pyrophosphate; Water

Reactions:
1. NADH + Dihydroxyacetone phosphate + Hydrogen Ion => NAD + Glycerol 3-phosphate; enzyme: Glycerol-3-phosphate dehydrogenase [NAD(+)], cytoplasmic (GPD1)
2. Isotridecanoyl-CoA + Glycerol 3-phosphate => Coenzyme A + LPA(i-13:0/0:0); enzyme: Glycerol-3-phosphate acyltransferase 1, mitochondrial (GPAM)
3. LPA(i-13:0/0:0) + Isooctadecanoyl-CoA => Coenzyme A + PA(i-13:0/i-18:0); enzyme: 1-acyl-sn-glycerol-3-phosphate acyltransferase epsilon (AGPAT5)
4. Cytidine triphosphate + PA(i-13:0/i-18:0) => CDP-DG(i-13:0/i-18:0) + Pyrophosphate; enzyme: Phosphatidate cytidylyltransferase 2 (CDS2); EC 2.7.7.41
5. CDP-DG(i-13:0/i-18:0) + Glycerol 3-phosphate => Cytidine monophosphate + PGP(i-13:0/i-18:0); enzyme: CDP-diacylglycerol--glycerol-3-phosphate 3-phosphatidyltransferase, mitochondrial (PGS1); EC 2.7.8.5
6. PGP(i-13:0/i-18:0) + Water => PG(i-13:0/i-18:0) + Phosphate; enzyme: Phosphatidylglycerophosphatase and protein-tyrosine phosphatase 1 (PTPMT1)
7. PG(i-13:0/i-18:0) + CDP-DG(i-15:0/i-12:0) => CL(i-13:0/i-18:0/i-15:0/i-12:0) + Cytidine monophosphate; enzyme: Cardiolipin synthase (CRLS1)

Linked pathways:
Glycolysis via Dihydroxyacetone phosphate

References:
PMID 16678169, PMID 21173190, PMID 22409430, PMID 18238778, PMID 16460752, PMID 24549054, PMID 7772607, PMID 14702039, PMID 17974005